GCF_001423985 (apachecolab/GEM-Generation-Pipeline): Amino Acid Metabolism
Organism: an organism or community that the file does not name
26 reactions and 4 genes.
The model file names no subsystems; reactions are grouped by the subsystem or pathway that their identifiers have in BiGG, VMH, KEGG or MetaCyc, so a group may be only a fragment of its pathway.

reaction | equation | compartment | EC | gene rule | PMID
Aminopeptidase | Gly asn L + H2O <=> L-Asparagine + Glycine | cytosol | - | WP_056067612.1 | -
Aminopeptidase | Gly asp L + H2O <=> L-Aspartate + Glycine | cytosol | - | WP_056067612.1 | -
Aminopeptidase | Ala L asp L + H2O <=> L-Alanine + L-Aspartate | cytosol | - | WP_056067612.1 | -
L-alanine dehydrogenase | L-Alanine + H2O + NAD+ => H+ + NADH + Ammonium + Pyruvate | cytosol | 1.4.1.1 | WP_056073756.1 | -
Aminopeptidase | Ala-Gln + H2O <=> L-Alanine + L-Glutamine | cytosol | - | WP_056067612.1 | -
Aminopeptidase | H2O + H+ + Met L ala L C8H16N2O3S <=> L-Alanine + L-Methionine | cytosol | - | WP_056067612.1 | -
Aminopeptidase | Ala-L-Thr-L + H2O <=> L-Alanine + L-Threonine | cytosol | - | WP_056067612.1 | -
Aminopeptidase | L-alanylglycine + H2O <=> L-Alanine + Glycine | cytosol | - | WP_056067612.1 | -
Aminopeptidase | Ala L glu L + H2O <=> L-Alanine + L-Glutamate | cytosol | - | WP_056067612.1 | -
Aminopeptidase | Ala-Leu + H2O <=> L-Alanine + L-Leucine | cytosol | - | WP_056067612.1 | -
Aminopeptidase | Ala-His + H2O <=> L-Alanine + L-Histidine | cytosol | - | WP_056067612.1 | -
Gly-Leu aminopeptidase | Gly-Leu + H2O <=> Glycine + L-Leucine + H+ | cytosol | - | WP_056067612.1 | -
Aminopeptidase | Gly-Gln + H2O <=> L-Glutamine + Glycine | cytosol | - | WP_056067612.1 | -
Carbamoyl-phosphate synthase (glutamine-hydrolysing) | 2 ATP + L-Glutamine + H2O + Bicarbonate => 2 ADP + Carbamoyl phosphate + L-Glutamate + 2 H+ + Phosphate | cytosol | - | WP_056073036.1 | -
Aminopeptidase | Gly glu L + H2O <=> L-Glutamate + Glycine | cytosol | - | WP_056067612.1 | -
Aminopeptidase | Gly-Met + H2O <=> Glycine + L-Methionine | cytosol | - | WP_056067612.1 | -
Gly-Cys aminopeptidase | Gly-Cys + H2O <=> L-Cysteine + Glycine + H+ | cytosol | - | WP_056067612.1 | -
Gly-Phe aminopeptidase | Gly-Phe + H2O <=> Glycine + L-Phenylalanine + H+ | cytosol | - | WP_056067612.1 | -
Gly-Try aminopeptidase | Gly-Tyr + H2O <=> Glycine + L-Tyrosine + H+ | cytosol | - | WP_056067612.1 | -
L-Aspartate 2-oxoglutarate aminotransferase | L-Arogenate + Oxaloacetate <=> L-Aspartate + Prephenate + H+ | cytosol | - | - | -
Aminopeptidase | Gly pro L C7H12N2O3 + H2O => Glycine + H+ + L-Proline | cytosol | - | WP_056067612.1 | -
Aminopeptidase | H2O + Proline-histidine-glutamine tripeptide => L-Glutamate + L-Histidine + L-Proline | cytosol | - | WP_056067612.1 | -
Aminopeptidase | H2O + Lysine-glutamine-glycine tripeptide => L-Glutamate + Glycine + L-Lysine | cytosol | - | WP_056067612.1 | -
Aminopeptidase | Glycine-glycine-glutamine tripeptide + H2O => L-Glutamine + 2 Glycine | cytosol | - | WP_056067612.1 | -
Aminopeptidase | H2O + Serine-glutamine-glycine tripeptide => L-Glutamate + Glycine + L-Serine | cytosol | - | WP_056067612.1 | -
Cystathionine gamma-lyase | O-Acetyl-L-serine + L-Homocysteine => Acetate + L-Cystathionine + H+ | cytosol | - | WP_056066806.1 | -